Pentose and glucuronate interconversions in Lactobacillus johnsonii
Subsystem of Lactobacillus johnsonii strain UBA1154 (Tjmoutinho/Lactobacillus), a genome-scale metabolic model of Lactobacillus johnsonii. It holds 7 reactions and 7 genes.
The model file names no subsystems; reactions are grouped by the subsystem or pathway that their identifiers have in BiGG, VMH, KEGG or MetaCyc, so a group may be only a fragment of its pathway.

1. D-xylose aldose-ketose-isomerase (rxn01044_c), EC 5.3.1.5
   Xylose <-> D-Lyxulose  (cytosol)
   Genes: 33959_._343_._peg_._1169

2. UTP:alpha-D-glucose-1-phosphate uridylyltransferase (rxn00213_c), EC 2.7.7.9
   UTP + Glucose-1-phosphate <-> PPi + UDP-glucose  (cytosol)
   Genes: 33959_._343_._peg_._1046

3. rxn05122 (rxn05122_c), EC 3.2.1.67
   H2O + Digalacturonate <-> 2 D-Galacturonate  (cytosol)
   Genes: 33959_._343_._peg_._209

4. L-ribulose-5-phosphate 3-epimerase (rxn02321_c), EC 5.-.-.-, 5.1.3.1, 5.1.3.22
   L-ribulose-5-phosphate <-> L-Xylulose 5-phosphate  (cytosol)
   Genes: 33959_._343_._peg_._679

5. L-Arabitol:NADP+ 1-oxidoreductase (rxn01291_c), EC 1.1.1.21
   NADP + L-Lyxitol <-> NADPH + H+ + L-Arabinose  (cytosol)
   Genes: 33959_._343_._peg_._1454

6. L-Arabinose aldose-ketose-isomerase (rxn01292_c), EC 5.3.1.4
   L-Arabinose <-> L-Ribulose  (cytosol)
   Genes: 33959_._343_._peg_._1411

7. L-xylulose 1-phosphate glycolaldehyde-lyase (glycerone-phosphate-forming) (rxn01308_c), EC 4.1.2.19
   L-Xylulose 1-phosphate <-> Glycerone-phosphate + Glycolaldehyde  (cytosol)
   Genes: 33959_._343_._peg_._327